One subsystem of AGORA2 Salmonella enterica subsp enterica serovar Enteritidis str 607308 9, a genome-scale metabolic model of Salmonella enterica subsp enterica serovar Enteritidis str 607308 9, version 2.01: 22 reactions and 33 genes.

- Citrate <-> cis-Aconitate + H2O in the cytosol. aconitase (half-reaction A, Citrate hydro-lyase) (EC 4.2.1.3), encoded by SEEE3089_RS26295 or (SEEE3089_RS42075 and SEEE3089_RS42075). MetaNetX MNXR443.
- cis-Aconitate + H2O <-> Isocitrate in the cytosol. aconitase (half-reaction B, Isocitrate hydro-lyase) (EC 4.2.1.3), encoded by SEEE3089_RS26295 or (SEEE3089_RS42075 and SEEE3089_RS42075). MetaNetX MNXR30609.
- Isocitrate + NAD+ -> 2-Oxoglutarate + CO2 + NADH in the cytosol. isocitrate dehydrogenase NAD irreversible, no gene assigned.
- 2-Oxoglutarate + H+ + Thiamine diphosphate -> 3-Carboxy-1-hydroxypropyl-ThPP + CO2 in the cytosol. 2-oxoglutarate dehydrogenase (EC 1.2.4.2), encoded by 891412.3.430_13.peg or 891412.3.582_11.peg or 891412.3.583_12.peg. MetaNetX MNXR70375.
- 3-Carboxy-1-hydroxypropyl-ThPP + lipoamide <-> S-Succinyldihydrolipoamide + Thiamine diphosphate in the cytosol. 3-Carboxy-1-hydroxypropyl-ThPP:lipoamide (EC 1.2.4.2), encoded by 891412.3.430_13.peg or 891412.3.582_11.peg or 891412.3.583_12.peg. MetaNetX MNXR79613.
- Isocitrate + NADP+ -> 2-Oxoglutarate + CO2 + NADPH in the cytosol. Isocitrate Dehydrogenase (NADP) (EC 1.1.1.42), encoded by 891412.3.2106_7.peg.
- Isocitrate -> glyoxylate + Succinate in the cytosol. Isocitrate lyase (EC 4.1.3.1), encoded by 891412.3.1700_41.peg. MetaNetX MNXR31733.
- FAD + Succinate -> FADH2 + Fumarate in the cytosol. succinate dehydrogenase, no gene assigned.
- Fumarate + Menaquinol 8 -> Menaquinone 8 + Succinate in the cytosol. fumarate reductase (EC 1.3.99.1), encoded by 891412.3.1554_24.peg or 891412.3.1555_26.peg. MetaNetX MNXR26704.
- Menaquinone 8 + Succinate -> Fumarate + Menaquinol 8 in the cytosol. succinate dehydrogenase (irreversible) (menaquinone8), encoded by 891412.3.578_29.peg or 891412.3.579_33.peg.
- 2-Demethylmenaquinol 8 + Fumarate -> 2-Demethylmenaquinone 8 + Succinate in the cytosol. fumarate reductase (EC 1.3.99.1), encoded by 891412.3.1554_24.peg or 891412.3.1555_26.peg. MetaNetX MNXR69006.
- Ubiquinone-8 + Succinate -> Fumarate + Ubiquinol-8 in the cytosol. succinate dehydrogenase (irreversible) (EC 1.3.5.2), encoded by 891412.3.578_29.peg or 891412.3.579_33.peg. MetaNetX MNXR69008.
- Fumarate + Ubiquinol-8 -> Ubiquinone-8 + Succinate in the cytosol. fumarate reductase (EC 1.3.99.1), no gene assigned.
- ATP + CoA + Succinate <-> ADP + phosphate + Succinyl-CoA in the cytosol. succinyl-CoA synthetase (ADP-forming) (EC 6.2.1.5), encoded by 891412.3.584_21.peg or 891412.3.585_20.peg. MetaNetX MNXR4958.
- dihydrolipoamide + Succinyl-CoA -> S-Succinyldihydrolipoamide + CoA in the cytosol. succinyl-CoA:enzyme N6-(dihydrolipoyl)lysine S-succinyltransferase, irreversible, encoded by 891412.3.430_13.peg or 891412.3.582_11.peg or 891412.3.583_12.peg.
- Fumarate + H2O <-> L-malate in the cytosol. Fumarase (EC 4.2.1.2), encoded by 891412.3.1569_36.peg or 891412.3.1594_35.peg or 891412.3.2957_34.peg or 891412.3.2958_36.peg. Rhea 12463; KEGG R01082; MetaNetX MNXR99705.
- L-malate + NAD+ <-> H+ + NADH + Oxaloacetate in the cytosol. Malate Dehydrogenase (EC 1.1.1.299, 1.1.1.37), encoded by 891412.3.4295_38.peg. Rhea 21435; KEGG R00342; MetaNetX MNXR101439.
- Citrate + CoA + H+ <-> Acetyl-CoA + H2O + Oxaloacetate in the cytosol. Oxaloacetate synthase, reversible (EC 2.3.3.1, 2.3.3.3, 4.1.3.7), encoded by 891412.3.577.peg. MetaNetX MNXR1298.
- ATP + Oxaloacetate -> ADP + CO2 + Phosphoenolpyruvate in the cytosol. phosphoenolpyruvate carboxykinase (EC 4.1.1.49), encoded by SEEE3089_RS28530.
- L-malate + NAD+ -> CO2 + NADH + Pyruvate in the cytosol. malic enzyme (NAD) (EC 1.1.1.38), encoded by SEEE3089_RS41260. MetaNetX MNXR3470.
- Citrate -> Acetate + Oxaloacetate in the cytosol. Citrate Lyase (EC 4.1.3.6), encoded by (SEEE3089_RS44500 or SEEE3089_RS25795) or (SEEE3089_RS44505 or SEEE3089_RS25800) or (SEEE3089_RS44495 or SEEE3089_RS25790). Rhea 10763; KEGG R00362; MetaNetX MNXR96731.
- FADH2 + Ubiquinone-8 <-> FAD + Ubiquinol-8 in the cytosol. succinate dehyrdogenase (EC 1.3.99.1), encoded by ((SEEE3089_RS31510 or SEEE3089_RS26965) and (SEEE3089_RS26970 or SEEE3089_RS31515)) or SEEE3089_RS26955 or SEEE3089_RS26960. MetaNetX MNXR84240.

Subsystem: Citric acid cycle